2702.269 (emmamglass/Gardnerella_Pangenome): Glycolysis / Gluconeogenesis
Organism: Gardnerella vaginalis
20 reactions and 32 genes.
The model file names no subsystems; reactions are grouped by the subsystem or pathway that their identifiers have in BiGG, VMH, KEGG or MetaCyc, so a group may be only a fragment of its pathway.
Identifiers like serw:FY030_15480 are KEGG genes, often of other species, which seem to stand in for this genome's matching genes.

reaction | equation | compartment | EC | gene rule | PMID
rxn35234_c: 2-Phospho-D-glycerate 2,3-phosphomutase | 3-Phosphoglycerate <-> 2-Phospho-D-glycerate | cytosol | 5.4.2.1, 5.4.2.11, 5.4.2.12 | serw:FY030_15480 or bths:CNY62_11350 or ccz:CCALI_02366 or gvg:HMPREF0421_20538 or mib:UY43_C0001G0586 or bcho:BcFMB_06125 | -
rxn37953_c: 14-3-2-protein | 2-Phospho-D-glycerate <-> H2O + Phosphoenolpyruvate | cytosol | 4.2.1.11 | gvg:HMPREF0421_20718 | -
rxn35242_c: ATP:pyruvate 2-O-phosphotransferase | ADP + Phosphoenolpyruvate + H+ <-> ATP + Pyruvate | cytosol | 2.7.1.40 | gvg:HMPREF0421_20976 | -
rxn34240_c: (S)-Lactate:NAD+ oxidoreductase | L-Lactate + NAD <-> NADH + Pyruvate + H+ | cytosol | 1.1.1.27 | gvg:HMPREF0421_20719 or gvg:HMPREF0421_20527 | -
rxn31361_c: pyruvate dehydrogenase E1 component alpha subunit | Pyruvate + TPP + H+ -> CO2 + 2-Hydroxyethyl-ThPP | cytosol | 1.2.4.1, 2.2.1.6, 4.1.1.1 | gvg:HMPREF0421_20896 | -
rxn38034_c: ALCOHOL-DEHYDROG-RXN | Ethanol + NAD <-> Acetaldehyde + NADH + H+ | cytosol | 1.1.1.1, 1.1.1.71 | gvg:HMPREF0421_20841 or gvg:HMPREF0421_21285 | -
rxn38097_c: 1,6-Diphosphofructose aldolase | 1,6-di-O-phosphonato-beta-D-fructofuranose <-> Glycerone-phosphate + Glyceraldehyde3-phosphate | cytosol | 4.1.2.13 | gvg:HMPREF0421_20056 | -
rxn33035_c: Triosephosphate Isomerase | Glyceraldehyde3-phosphate <-> Glycerone-phosphate | cytosol | 5.3.1.1 | gvg:HMPREF0421_20768 or tgy:X802_05030 | -
rxn38113_c: 3-phosphoglyceraldehyde dehydrogenase | NAD + Phosphate + Glyceraldehyde3-phosphate <-> 1,3-Bisphospho-D-glycerate + NADH + H+ | cytosol | 1.2.1.12, 1.2.1.59 | gvg:HMPREF0421_21168 | -
rxn38257_c: 3-PGK | ATP + 3-Phosphoglycerate <-> ADP + 1,3-Bisphospho-D-glycerate | cytosol | 2.7.2.3 | gvg:HMPREF0421_20767 or dsd:GD606_04755 | -
rxn33867_c: Phosphoglucomutase | Glucose-1-phosphate <-> D-glucose-6-phosphate | cytosol | 5.4.2.2, 5.4.2.5 | stur:STURON_00823 or gvg:HMPREF0421_20388 | -
rxn34220_c: Glucose-6-Phosphate Isomerase | D-glucose-6-phosphate <-> beta-D-Glucose 6-phosphate | cytosol | 5.1.3.15, 5.3.1.9 | gvg:HMPREF0421_21223 or vei:Veis_4222 | -
rxn33404_c: Glucokinase | beta-D-Glucose + ATP <-> beta-D-Glucose 6-phosphate + ADP + H+ | cytosol | 2.7.1.1, 2.7.1.2 | cth:Cthe_0390 or tto:Thethe_01622 or art:Arth_0580 or gvg:HMPREF0421_20897 or gvg:HMPREF0421_20174 or pmo:Pmob_0855 | -
rxn33486_c: Glucose-6-Phosphate Isomerase | beta-D-Glucose 6-phosphate <-> D-fructose-6-phosphate | cytosol | 5.3.1.9 | gvg:HMPREF0421_21223 or vei:Veis_4222 | -
rxn15095_c: Alpha-D-Glucose-1-Phosphate Phosphohydrolase | H2O + Glucose-1-phosphate -> Phosphate + ALPHA-D-GLUCOSE | cytosol | 3.1.3.10 | gvh:HMPREF9231_1023 | -
rxn38359_c: ATP:alpha-D-glucose 6-phosphotransferase | ALPHA-D-GLUCOSE + ATP <-> 6-O-phosphonato-alpha-D-glucopyranose + ADP + H+ | cytosol | 2.7.1.1, 2.7.1.2 | cth:Cthe_0390 or tto:Thethe_01622 or art:Arth_0580 or gvg:HMPREF0421_20897 or gvg:HMPREF0421_20174 or pmo:Pmob_0855 | -
rxn38399_c: RXN-6182 | 6-O-phosphonato-alpha-D-glucopyranose <-> 6-O-phosphonato-beta-D-fructofuranose | cytosol | 5.3.1.9 | gvg:HMPREF0421_21223 or vei:Veis_4222 | -
rxn15314_c: Polyphosphate:D-glucose 6-phosphotransferase | ALPHA-D-GLUCOSE -> 6-O-phosphonato-alpha-D-glucopyranose | cytosol | 2.7.1.63 | gvg:HMPREF0421_20797 | -
rxn34185_c: Aldose 1-epimerase | D-Glucose <-> beta-D-Glucose | cytosol | 5.1.3.3 | gvg:HMPREF0421_21170 | -
rxn06120_c: Polyphosphate:D-glucose 6-phosphotransferase | beta-D-Glucose -> beta-D-Glucose 6-phosphate | cytosol | 2.7.1.63 | gvg:HMPREF0421_20797 | -